Propanoate metabolism in Lactobacillus gasseri ATCC 33323 = JCM 1131
Subsystem of Lactobacillus gasseri ATCC 33323 (Tjmoutinho/Lactobacillus), a genome-scale metabolic model of Lactobacillus gasseri ATCC 33323 = JCM 1131. It holds 6 reactions and 9 genes.
The model file names no subsystems; reactions are grouped by the subsystem or pathway that their identifiers have in BiGG, VMH, KEGG or MetaCyc, so a group may be only a fragment of its pathway.

- Pyruvate + D-methylmalonyl-CoA ⇌ Oxaloacetate + Propionyl-CoA in the cytosol. (S)-2-Methyl-3-oxopropanoyl-CoA:pyruvate carboxyltransferase (EC 2.1.3.1), encoded by 324831_._13_._peg_._1079.
- Pyruvate + Malonyl-CoA ⇌ Acetyl-CoA + Oxaloacetate in the cytosol. Malonyl-CoA:pyruvate carboxytransferase (EC 2.1.3.1), encoded by 324831_._13_._peg_._1079.
- Phosphate + Propionyl-CoA ⇌ CoA + Propionyl phosphate in the cytosol. propanoyl-CoA:phosphate propanoyltransferase (EC 2.3.1.-, 2.3.1.222, 2.3.1.8), encoded by 324831_._13_._peg_._1285.
- ATP + Propionate ⇌ ADP + Propionyl phosphate in the cytosol. ATP:propanoate phosphotransferase (EC 2.7.2.1, 2.7.2.15), encoded by 324831_._13_._peg_._1257 or 324831_._13_._peg_._425.
- NADP + CoA + 3-Oxopropanoate ⇌ NADPH + H+ + Malonyl-CoA in the cytosol. 3-oxopropanoate:NADP+ oxidoreductase (CoA-malonylating) (EC 1.2.1.-, 1.2.1.18, 1.2.1.75), encoded by 324831_._13_._peg_._1066.
- NAD + 2-Hydroxybutyrate ⇌ NADH + H+ + 2-Oxobutyrate in the cytosol. 2-Hydroxybutyrate:NAD+ oxidoreductase (EC 1.1.1.27), encoded by 324831_._13_._peg_._1520 or 324831_._13_._peg_._1779 or 324831_._13_._peg_._264 or 324831_._13_._peg_._830.